Phosphatidylethanolamine Biosynthesis PE(22:4(7Z,10Z,13Z,16Z)/20:1(11Z)) (SMP0015735, PW016607)

Organism: Homo sapiens
Category: Metabolic

Summary:
Phosphatidylethanolamines (PE) are a class of phospholipids that incorporate a phosphoric acid headgroup into a diacylglycerol backbone. They are the second most abundant phospholipid in eukaryotic cell membranes, and contrary to phosphatidylcholine, it is concentrated with phosphatidylserine in the cell membrane's inner leaflet. In Homo sapiens, there exist two phosphatidylethanolamine biosynthesis pathways. In the visualization, all enzymes that are dark green in colour are membrane-localized. The first pathway synthesizes phosphatidylethanolamine from ethanolamine via the Kennedy pathway. First, the cytosol-localized enzyme choline/ethanolamine kinase catalyzes the conversion of choline into phosphocholine. Second, choline-phosphate cytidylyltransferase, localized to the endoplasmic reticulum membrane, catalyzes the conversion of phosphocholine to CDP-choline. Last, choline/ethanolaminephosphotransferase catalyzes phosphatidylcholine biosynthesis from CDP-choline. It requires either magnesium or manganese ions as cofactors. Phosphatidylethanolamine is also synthesized from phosphatidylserine at the mitochondrial inner membrane by phosphatidylserine decarboxylase. Phosphatidylserine, itself, is synthesized using a base-exchange reaction with phosphatidylcholine. This reaction is catalyzed by phosphatidylserine synthase which is located in the endoplasmic reticulum membrane.

Reactions and transport:
1. PC(22:4(7Z,10Z,13Z,16Z)/20:1(11Z)) + L-Serine => PS(22:4(7Z,10Z,13Z,16Z)/20:1(11Z)) + Choline; catalysed by Phosphatidylserine synthase 1 (PTDSS1); EC 2.7.8.-
2. PS(22:4(7Z,10Z,13Z,16Z)/20:1(11Z)) => PE(22:4(7Z,10Z,13Z,16Z)/20:1(11Z)) + Carbon dioxide; catalysed by Phosphatidylserine decarboxylase proenzyme (PISD)
3. Ethanolamine + Adenosine triphosphate => Adenosine diphosphate + Hydrogen Ion + O-Phosphoethanolamine; catalysed by Choline kinase alpha (CHKA); EC 2.7.1.82
4. Cytidine triphosphate + O-Phosphoethanolamine => CDP-Ethanolamine + Pyrophosphate; catalysed by Ethanolamine-phosphate cytidylyltransferase (PCYT2); EC 2.7.7.14
5. CDP-Ethanolamine + DG(22:4(7Z,10Z,13Z,16Z)/20:1(11Z)/0:0) => Cytidine monophosphate + PE(22:4(7Z,10Z,13Z,16Z)/20:1(11Z)); catalysed by Choline/ethanolaminephosphotransferase 1 (CEPT1)

Linked pathways:
Phosphatidylcholine Biosynthesis via PC(22:4(7Z,10Z,13Z,16Z)/20:1(11Z))

Proteins:
Phosphatidylserine synthase 1 (PTDSS1, P48651); Phosphatidylserine decarboxylase proenzyme (PISD, Q9UG56); Ethanolamine-phosphate cytidylyltransferase (PCYT2, Q99447); Choline/ethanolaminephosphotransferase 1 (CEPT1, Q9Y6K0); Choline kinase alpha (CHKA, P35790)

Metabolites:
Adenosine diphosphate; Adenosine triphosphate; CDP-Ethanolamine; Carbon dioxide; Choline; Cytidine monophosphate; Cytidine triphosphate; DG(22:4(7Z,10Z,13Z,16Z)/20:1(11Z)/0:0); Ethanolamine; Hydrogen Ion; L-Serine; O-Phosphoethanolamine; PC(22:4(7Z,10Z,13Z,16Z)/20:1(11Z)); PE(22:4(7Z,10Z,13Z,16Z)/20:1(11Z)); PS(22:4(7Z,10Z,13Z,16Z)/20:1(11Z)); Pyrophosphate

References:
PMID 22791820, PMID 10893425, PMID 19915674, PMID 1618328, PMID 16554811, PMID 15489334, PMID 9083101, PMID 14702039